Central Metabolism in an organism or community that the file does not name
Subsystem of SRR9206367.asm1 (Gibbons-Lab/2021_microbiome_course_data), a genome-scale metabolic model of an organism or community that the file does not name. It holds 8 reactions and 12 genes.
The model file names no subsystems; reactions are grouped by the subsystem or pathway that their identifiers have in BiGG, VMH, KEGG or MetaCyc, so a group may be only a fragment of its pathway.

reaction | equation | compartment | EC | gene rule | PMID
1,3-propanediol dehydrogenase | 3-Hydroxypropanal + H+ + Nicotinamide adenine dinucleotide - reduced <=> 1,3-Propanediol + Nicotinamide adenine dinucleotide | cytosol | 1.1.1.202 | k141_35_211 | -
Glycerol-3-phosphate dehydrogenase (FAD) | Flavin adenine dinucleotide oxidized + Glycerol 3-phosphate <=> Dihydroxyacetone phosphate + Flavin adenine dinucleotide reduced | cytosol | 1.1.5.3, 1.1.99.5 | k141_25_10 | -
Isobutyryl-CoA mutase | Butanoyl-CoA <=> Isobutyryl-CoA | cytosol | 5.4.99.13 | k141_25_112 | -
Inositol 2-dehydrogenase | Myo-Inositol + Nicotinamide adenine dinucleotide => 2-Inosose + H+ + Nicotinamide adenine dinucleotide - reduced | cytosol | 1.1.1.18 | k141_1_144 or k141_43_150 or k141_43_152 | -
3-oxoacid CoA-transferase (Succinyl-CoA: acetoacetate) | Acetoacetate + Succinyl-CoA <=> Acetoacetyl-CoA + Succinate | cytosol | 2.8.3.5 | k141_32_4 or k141_54_32 | -
Fumarate reductase / succinate dehydrogenase (irreversible) (periplasmic, membrane potential dissipating) | 2 H+ [periplasm] + Menaquinone 8 [cytosol] + Succinate [cytosol] => Fumarate [cytosol] + 2 H+ [cytosol] + Menaquinol 8 [cytosol] | several | - | k141_1_117 and k141_1_118 and k141_1_119 | -
Pyruvate,phosphate dikinase. | ATP + Phosphate + Pyruvate => AMP + H+ + Phosphoenolpyruvate + Diphosphate | cytosol | 2.7.9.1 | k141_10_2 | -
Vinylacetyl-CoA Delta-isomerase | Vinylacetyl-CoA <=> Crotonoyl-CoA | cytosol | 5.3.3.3 | - | -

Genes: k141_35_211, k141_1_117, k141_1_118, k141_1_119, k141_25_10, k141_25_112, k141_1_144, k141_43_150, k141_43_152, k141_32_4, k141_54_32, k141_10_2